AGORA2 Pseudomonas aeruginosa PAK: Sulfur metabolism
Organism: Pseudomonas aeruginosa PAK
14 reactions and 39 genes.
Reactions are grouped by the subsystem they have in other AGORA2 strains.

reaction | equation | compartment | EC | gene rule | PMID
APSRmq: Adenosine phosphosulfate reductase (Menaquinol) | Menaquinol 8 + Phosphoadenosine phosphosulfate → 2 proton + Menaquinone 8 + adenosine 3,5-bismonophosphate(4-) + Sulfite | cytoplasm | 1.8.4.8 | 1009714.6.3633_12.peg | -
AMPSO3OX: AMP,sulfite:(FAD) oxidoreductase | AMP + Flavin adenine dinucleotide oxidized + 2 proton + Sulfite ⇌ 5-adenylyl sulfate(2-) + Flavin adenine dinucleotide reduced | cytoplasm | 1.8.99.2 | Y880_RS08835 and Y880_RS08830 | -
SULRi: sulfite reductase (NADPH2) | 5 proton + 3 Nicotinamide adenine dinucleotide phosphate - reduced + Sulfite → 3 Water + Hydrogen sulfide + 3 Nicotinamide adenine dinucleotide phosphate | cytoplasm | 1.8.1.2 | 1009714.6.1055_14.peg or 1009714.6.3543_14.peg | -
TSULST: Thiosulfate thiol sulfurtransferase | 2 Reduced glutathione + thiosulfate(2-) ⇌ Oxidized glutathione + Hydrogen sulfide + Sulfite | cytoplasm | - | WP_003098634.1 or Y880_RS00685 or Y880_RS12780 or WP_095866970.1 | -
THSFST: Thiosulfate Sulfurtransferase | hydrogen cyanide + thiosulfate(2-) ⇌ proton + Sulfite + thiocyanate | cytoplasm | 2.8.1.1 | Y880_RS29655 | -
H2O2OR: thiol-containing-reductant:hydroperoxide oxidoreductase | 2 Aryl thiol + Hydroperoxide ⇌ Water + alcohol + Oxidized thiol-containing reductant (R-S-S-R) | cytoplasm | - | WP_003086262.1 or WP_003121089.1 or WP_003082478.1 or Y880_RS08130 or WP_003085842.1 | -
MESAAOR: 2-mercaptoethanesulfonate,acetoacetate:NADP+ oxidoreductase | Acetoacetate + Coenzyme M + Nicotinamide adenine dinucleotide phosphate ⇌ Carbon dioxide + Nicotinamide adenine dinucleotide phosphate - reduced + 2-(2-Oxopropylthio)ethanesulfonate | cytoplasm | - | WP_003134313.1 or WP_003090421.1 | -
MPTGPH: S-Methyl-3-phospho-1-thio-D-glycerate phosphohydrolase | Water + S-Methyl-3-phospho-1-thio-D-glycerate ⇌ proton + S-Methyl-1-thio-D-glycerate + hydrogenphosphate | cytoplasm | - | WP_003119716.1 or Y880_RS26935 or Y880_RS29750 or WP_003099532.1 | -
SACALDACT: Sulfoacetaldehyde acetyltransferase | hydrogenphosphate + Sulfoacetaldehyde → Acetyl phosphate + proton + Sulfite | cytoplasm | 2.3.3.15 | Y880_RS00595 or WP_016253810.1 | -
SADT2: Sulfate adenyltransferase | ATP + GTP + Water + sulfate → 5-adenylyl sulfate(2-) + GDP + hydrogenphosphate + Diphosphate | cytoplasm | 2.7.7.4 | Y880_RS20515 and (Y880_RS20520 or WP_003094311.1) | -
TAUDO: Taurine dioxygenase | 2-Oxoglutarate + O2 + Taurine → Aminoacetaldehyde + Carbon dioxide + proton + Sulfite + Succinate | cytoplasm | 1.14.11.17 | Y880_RS17910 or Y880_RS08895 | -
TFMO2: FMN-dependent monooxygenase taurine | Reduced FMN + O2 + Taurine → Aminoacetaldehyde + FMN + Water + proton + Sulfite | cytoplasm | - | Y880_RS09125 or WP_003091910.1 or Y880_RS15335 or Y880_RS10400 or Y880_RS10410 | -
PAAMOR: AMP,sulfite:thioredoxin-disulfide oxidoreductase(adenosine-5-phosphosulfate-forming) | Water + Phosphoadenosine phosphosulfate + Reduced thioredoxin → AMP + 2 proton + hydrogenphosphate + Sulfite + Oxidized thioredoxin | cytoplasm | 1.8.4.10 | Y880_RS05860 and Y880_RS05860 | -
TRDRr: Thioredoxin reductase (EC 1.8.1.9) | proton + Nicotinamide adenine dinucleotide phosphate - reduced + Oxidized thioredoxin ⇌ Nicotinamide adenine dinucleotide phosphate + Reduced thioredoxin | cytoplasm | 1.8.1.9 | Y880_RS00995 or Y880_RS10495 or Y880_RS19110 or Y880_RS03750 or Y880_RS10960 | -

Genes: Y880_RS08835, Y880_RS08830, 1009714.6.3633_12.peg, WP_003086262.1, WP_003121089.1, WP_003082478.1, Y880_RS08130, WP_003085842.1, WP_003134313.1, WP_003090421.1, WP_003119716.1, Y880_RS26935, Y880_RS29750, WP_003099532.1, Y880_RS05860, Y880_RS00595, WP_016253810.1, Y880_RS20515, Y880_RS20520, WP_003094311.1, 1009714.6.1055_14.peg, 1009714.6.3543_14.peg, Y880_RS17910, Y880_RS08895, Y880_RS09125, WP_003091910.1, Y880_RS15335, Y880_RS10400, Y880_RS10410, Y880_RS29655, Y880_RS00995, Y880_RS10495, Y880_RS19110, Y880_RS03750, Y880_RS10960, WP_003098634.1, Y880_RS00685, Y880_RS12780, WP_095866970.1